Pathway: Lysine biosynthesis - Streptomyces sp. VB1
KEGG pathway stvb00300
Organism: Streptomyces sp. VB1 (Prokaryotes > Bacteria > Actinomycetota > Streptomyces)
Genes are placed on KEGG's reference pathway by orthology. The organism may not use every step.
Only part of this genome's gene assignments is listed here.
Class: Metabolism > Amino acid metabolism

## Lysine biosynthesis, succinyl-DAP pathway, aspartate => lysine (module M00016, complete in this genome)
Step 1: L-Aspartate => 4-Phospho-L-aspartate. ATP + L-Aspartate <=> ADP + 4-Phospho-L-aspartate (R00480, EC 2.7.2.4). Catalysed by aspartate kinase: OH133_17675.
Step 2: 4-Phospho-L-aspartate => L-Aspartate 4-semialdehyde. Reaction R02291.
Step 3: L-Aspartate 4-semialdehyde => (2S,4S)-4-Hydroxy-2,3,4,5-tetrahydrodipicolinate. L-Aspartate 4-semialdehyde + Pyruvate <=> (2S,4S)-4-Hydroxy-2,3,4,5-tetrahydrodipicolinate + H2O (R10147, EC 4.3.3.7). Catalysed by 4-hydroxy-tetrahydrodipicolinate synthase: OH133_35095.
Step 4: (2S,4S)-4-Hydroxy-2,3,4,5-tetrahydrodipicolinate => 2,3,4,5-Tetrahydrodipicolinate. 2,3,4,5-Tetrahydrodipicolinate + NAD+ + H2O <=> (2S,4S)-4-Hydroxy-2,3,4,5-tetrahydrodipicolinate + NADH + H+ (R04198, EC 1.17.1.8). Catalysed by 4-hydroxy-tetrahydrodipicolinate reductase: dapB (OH133_09410). Alternatively: 2,3,4,5-Tetrahydrodipicolinate + NADP+ + H2O <=> (2S,4S)-4-Hydroxy-2,3,4,5-tetrahydrodipicolinate + NADPH + H+ (R04199, EC 1.17.1.8). Catalysed by 4-hydroxy-tetrahydrodipicolinate reductase: dapB.
Step 5: 2,3,4,5-Tetrahydrodipicolinate => N-Succinyl-2-L-amino-6-oxoheptanedioate. Succinyl-CoA + 2,3,4,5-Tetrahydrodipicolinate + H2O <=> CoA + N-Succinyl-2-L-amino-6-oxoheptanedioate (R04365, EC 2.3.1.117). Catalysed by 2,3,4,5-tetrahydropyridine-2,6-dicarboxylate N-succinyltransferase: dapD (OH133_30020).
Step 6: N-Succinyl-2-L-amino-6-oxoheptanedioate <=> N-Succinyl-LL-2,6-diaminoheptanedioate. Reaction R04475.
Step 7: N-Succinyl-LL-2,6-diaminoheptanedioate => LL-2,6-Diaminoheptanedioate. N-Succinyl-LL-2,6-diaminoheptanedioate + H2O <=> Succinate + LL-2,6-Diaminoheptanedioate (R02734, EC 3.5.1.18). Catalysed by succinyl-diaminopimelate desuccinylase: dapE (OH133_12640).
Step 8: LL-2,6-Diaminoheptanedioate <=> meso-2,6-Diaminoheptanedioate (R02735, EC 5.1.1.7). Catalysed by diaminopimelate epimerase: dapF (OH133_09140).
Step 9: meso-2,6-Diaminoheptanedioate => L-Lysine. meso-2,6-Diaminoheptanedioate <=> L-Lysine + CO2 (R00451, EC 4.1.1.20). Catalysed by diaminopimelate decarboxylase: OH133_02580.

## Modules complete in this genome
Lysine biosynthesis, succinyl-DAP pathway, aspartate => lysine (M00016)
